One subsystem of Lactobacillus brevis DmCS_003 (Tjmoutinho/Lactobacillus), a genome-scale metabolic model of Levilactobacillus brevis: 5 reactions and 11 genes.
The model file names no subsystems; reactions are grouped by the subsystem or pathway that their identifiers have in BiGG, VMH, KEGG or MetaCyc, so a group may be only a fragment of its pathway.

1. glycerol:NAD+ 2-oxidoreductase, EC 1.1.1.6
   NAD + Glycerol <-> NADH + H+ + Glycerone  (cytosol)
   Genes: 1580__SBML_DOT2SBML_DOT__peg_._1715 or 1580__SBML_DOT2SBML_DOT__peg_._1715

2. ATP:glycerol 3-phosphotransferase, EC 2.7.1.30
   ATP + Glycerol <-> ADP + H+ + Glycerol-3-phosphate  (cytosol)
   Genes: 1580__SBML_DOT2SBML_DOT__peg_._1090 or 1580__SBML_DOT2SBML_DOT__peg_._259

3. Glycerol:NAD+ oxidoreductase, EC 1.1.1.-, 1.1.1.1, 1.1.1.21
   NAD + Glycerol <-> NADH + H+ + D-Glyceraldehyde  (cytosol)
   Genes: 1580__SBML_DOT2SBML_DOT__peg_._1068 or 1580__SBML_DOT2SBML_DOT__peg_._1690 or 1580__SBML_DOT2SBML_DOT__peg_._1839 or 1580__SBML_DOT2SBML_DOT__peg_._2080 or 1580__SBML_DOT2SBML_DOT__peg_._231 or 1580__SBML_DOT2SBML_DOT__peg_._384

4. D-Glyceraldehyde:NAD+ oxidoreductase, EC 1.2.1.3
   H2O + NAD + D-Glyceraldehyde -> NADH + 2 H+ + Glycerate  (cytosol)
   Genes: 1580__SBML_DOT2SBML_DOT__peg_._2054

5. propane-1,3-diol:NAD+ 1-oxidoreductase, EC 1.1.1.202
   NAD + 1,3-Propanediol <-> NADH + H+ + 3-Hydroxypropanal  (cytosol)
   Genes: 1580__SBML_DOT2SBML_DOT__peg_._1745 or 1580__SBML_DOT2SBML_DOT__peg_._1745

Subsystem: Glycerolipid metabolism